One subsystem of filtered-Reactions.tbl (DriesClose/Validation-PaRMMoSaHN), a genome-scale metabolic model of an organism or community that the file does not name: 10 reactions and 9 genes.

1. sucrose glucohydrolase, EC 3.2.1.26, 3.2.1.48
   H2O + Sucrose => D-Glucose + D-Fructose  (cytosol)
   Genes: BPNJPA_01005 or BPNJPA_02925 or BPNJPA_04105 or BPNJPA_04510 or BPNJPA_11540 or BPNJPA_13030
   KEGG R00801, R06087; MetaNetX MNXR104638

2. ATP:D-fructose 1-phosphotransferase, EC 2.7.1.3
   ATP + D-Fructose => H+ + ADP + D-fructose-1-phosphate  (cytosol)
   KEGG R00866; MetaNetX MNXR100936

3. D-Fructose 1-phosphate D-glyceraldehyde-3-phosphate-lyase, EC 4.1.2.13, 4.1.2.7
   D-fructose-1-phosphate <=> Glycerone-phosphate + D-Glyceraldehyde  (cytosol)
   Genes: BPNJPA_01230 or BPNJPA_12325
   KEGG R02568; MetaNetX MNXR99460

4. D-glyceraldehyde-3-phosphate aldose-ketose-isomerase, EC 5.3.1.1
   Glyceraldehyde3-phosphate <=> Glycerone-phosphate  (cytosol)
   Genes: BPNJPA_06125
   KEGG R01015; MetaNetX MNXR104918

5. D-fructose-1,6-bisphosphate D-glyceraldehyde-3-phosphate-lyase (glycerone-phosphate-forming), EC 4.1.2.13, 4.1.2.7
   D-fructose-1,6-bisphosphate <=> Glycerone-phosphate + Glyceraldehyde3-phosphate  (cytosol)
   Genes: BPNJPA_01230 or BPNJPA_12325
   KEGG R01068; MetaNetX MNXR99459

6. Sedoheptulose 1,7-bisphosphate D-glyceraldehyde-3-phosphate-lyase, EC 4.1.2.13, 4.1.2.7
   Sedoheptulose 1,7-bisphosphate <=> Glycerone-phosphate + D-Erythrose4-phosphate  (cytosol)
   Genes: BPNJPA_01230 or BPNJPA_12325
   KEGG R01829; MetaNetX MNXR99461

7. beta-D-fructose-1,6-bisphosphate D-glyceraldehyde-3-phosphate-lyase (glycerone-phosphate-forming), EC 4.1.2.13, 4.1.2.7
   1,6-di-O-phosphonato-beta-D-fructofuranose <=> Glycerone-phosphate + Glyceraldehyde3-phosphate  (cytosol)
   Genes: BPNJPA_01230 or BPNJPA_12325

8. ATP:sedoheptulose 1-phosphotransferase, EC 2.7.1.3
   ATP + Volemulose => ADP + Sedoheptulose 1-phosphate  (cytosol)
   KEGG R03819; MetaNetX MNXR108451

9. sucrose alpha-glucohydrolase, EC 3.2.1.26, 3.2.1.48
   H2O + Sucrose => ALPHA-D-GLUCOSE + FRUCTOSE  (cytosol)
   Genes: BPNJPA_04105 or BPNJPA_11540 or BPNJPA_13030

10. ATP:sedoheptulose 1-phosphotransferase, EC 2.7.1.3
   ATP + beta-D-Sedoheptulose => ADP + Sedoheptulose 1-phosphate  (cytosol)

Subsystem: sucrose degradation V (sucrose alpha-glucosidase)